A KEGG organism pathway
Organism: Faecalibacterium prausnitzii SL3/3 (Prokaryotes > Bacteria > Clostridia > Faecalibacterium)
Derived from the reference map by orthology, which does not show that the pathway is active here.

Reaction sequence 1:
1. Pyruvate => (S)-2-Acetolactate. (S)-2-Acetolactate + CO2 <=> 2 Pyruvate (R00226, EC 2.2.1.6). Catalysed by acetolactate synthase I/II/III large subunit: FPR_15890; acetolactate synthase I/III small subunit: FPR_15900.
2. (S)-2-Acetolactate <=> 3-Hydroxy-3-methyl-2-oxobutanoic acid (R05071, EC 1.1.1.86). Catalysed by ketol-acid reductoisomerase: FPR_15910.
3. 3-Hydroxy-3-methyl-2-oxobutanoic acid => (R)-2,3-Dihydroxy-3-methylbutanoate. (R)-2,3-Dihydroxy-3-methylbutanoate + NADP+ <=> 3-Hydroxy-3-methyl-2-oxobutanoic acid + NADPH + H+ (R04440, EC 1.1.1.86). Catalysed by ketol-acid reductoisomerase: FPR_15910.
* Alternative to steps 2-3: (S)-2-Acetolactate => (R)-2,3-Dihydroxy-3-methylbutanoate. (R)-2,3-Dihydroxy-3-methylbutanoate + NADP+ <=> (S)-2-Acetolactate + NADPH + H+ (R04439, EC 1.1.1.86). Catalysed by ketol-acid reductoisomerase: FPR_15910.
4. (R)-2,3-Dihydroxy-3-methylbutanoate => 3-Methyl-2-oxobutanoic acid. (R)-2,3-Dihydroxy-3-methylbutanoate <=> 3-Methyl-2-oxobutanoic acid + H2O (R04441, EC 4.2.1.9). Catalysed by dihydroxy-acid dehydratase: FPR_10410, FPR_15920.
5. 3-Methyl-2-oxobutanoic acid <=> L-Valine. L-Valine + 2-Oxoglutarate <=> 3-Methyl-2-oxobutanoic acid + L-Glutamate (R01214, EC 2.6.1.42). Catalysed by branched-chain amino acid aminotransferase: FPR_18430.
6. New starting compound: 2-Oxobutanoate => (S)-2-Aceto-2-hydroxybutanoate. Pyruvate + 2-Oxobutanoate <=> (S)-2-Aceto-2-hydroxybutanoate + CO2 (R08648, EC 2.2.1.6). Catalysed by acetolactate synthase I/II/III large subunit: FPR_15890; acetolactate synthase I/III small subunit: FPR_15900.
7. (S)-2-Aceto-2-hydroxybutanoate <=> (R)-3-Hydroxy-3-methyl-2-oxopentanoate (R05069, EC 1.1.1.86). Catalysed by ketol-acid reductoisomerase: FPR_15910.
8. (R)-3-Hydroxy-3-methyl-2-oxopentanoate => (R)-2,3-Dihydroxy-3-methylpentanoate. (R)-2,3-Dihydroxy-3-methylpentanoate + NADP+ <=> (R)-3-Hydroxy-3-methyl-2-oxopentanoate + NADPH + H+ (R05068, EC 1.1.1.86). Catalysed by ketol-acid reductoisomerase: FPR_15910.
9. (R)-2,3-Dihydroxy-3-methylpentanoate => (S)-3-Methyl-2-oxopentanoic acid. (R)-2,3-Dihydroxy-3-methylpentanoate <=> (S)-3-Methyl-2-oxopentanoic acid + H2O (R05070, EC 4.2.1.9). Catalysed by dihydroxy-acid dehydratase: FPR_10410, FPR_15920.
10. (S)-3-Methyl-2-oxopentanoic acid <=> L-Isoleucine. L-Isoleucine + 2-Oxoglutarate <=> (S)-3-Methyl-2-oxopentanoic acid + L-Glutamate (R02199, EC 2.6.1.42). Catalysed by branched-chain amino acid aminotransferase: FPR_18430.

Reaction sequence 2:
1. L-Aspartate => 4-Phospho-L-aspartate. ATP + L-Aspartate <=> ADP + 4-Phospho-L-aspartate (R00480, EC 2.7.2.4). Catalysed by aspartate kinase: FPR_21080.
2. 4-Phospho-L-aspartate => L-Aspartate 4-semialdehyde. L-Aspartate 4-semialdehyde + Orthophosphate + NADP+ <=> 4-Phospho-L-aspartate + NADPH + H+ (R02291, EC 1.2.1.11). Catalysed by aspartate-semialdehyde dehydrogenase: FPR_30550.
3. L-Aspartate 4-semialdehyde => (2S,4S)-4-Hydroxy-2,3,4,5-tetrahydrodipicolinate. L-Aspartate 4-semialdehyde + Pyruvate <=> (2S,4S)-4-Hydroxy-2,3,4,5-tetrahydrodipicolinate + H2O (R10147, EC 4.3.3.7). Catalysed by 4-hydroxy-tetrahydrodipicolinate synthase: FPR_17390, FPR_30540.
4. (2S,4S)-4-Hydroxy-2,3,4,5-tetrahydrodipicolinate => 2,3,4,5-Tetrahydrodipicolinate. 2,3,4,5-Tetrahydrodipicolinate + NAD+ + H2O <=> (2S,4S)-4-Hydroxy-2,3,4,5-tetrahydrodipicolinate + NADH + H+ (R04198, EC 1.17.1.8). Catalysed by 4-hydroxy-tetrahydrodipicolinate reductase: FPR_30530. Alternatively: 2,3,4,5-Tetrahydrodipicolinate + NADP+ + H2O <=> (2S,4S)-4-Hydroxy-2,3,4,5-tetrahydrodipicolinate + NADPH + H+ (R04199, EC 1.17.1.8). Catalysed by 4-hydroxy-tetrahydrodipicolinate reductase: FPR_30530.
5. 2,3,4,5-Tetrahydrodipicolinate => LL-2,6-Diaminoheptanedioate. LL-2,6-Diaminoheptanedioate + 2-Oxoglutarate <=> 2,3,4,5-Tetrahydrodipicolinate + L-Glutamate + H2O (R07613, EC 2.6.1.83). Catalysed by LL-diaminopimelate aminotransferase: FPR_20330.
6. LL-2,6-Diaminoheptanedioate <=> meso-2,6-Diaminoheptanedioate (R02735, EC 5.1.1.7). Catalysed by diaminopimelate epimerase: FPR_20320.
7. meso-2,6-Diaminoheptanedioate => L-Lysine. meso-2,6-Diaminoheptanedioate <=> L-Lysine + CO2 (R00451, EC 4.1.1.20). Catalysed by diaminopimelate decarboxylase: FPR_21430.

Reaction sequence 3:
1. 5-Phospho-alpha-D-ribose 1-diphosphate => 1-(5-Phospho-D-ribosyl)-ATP. 1-(5-Phospho-D-ribosyl)-ATP + Diphosphate <=> ATP + 5-Phospho-alpha-D-ribose 1-diphosphate (R01071, EC 2.4.2.17). Catalysed by ATP phosphoribosyltransferase: FPR_17570.
2. 1-(5-Phospho-D-ribosyl)-ATP => Phosphoribosyl-AMP. 1-(5-Phospho-D-ribosyl)-ATP + H2O <=> Phosphoribosyl-AMP + Diphosphate (R04035, EC 3.6.1.31). Catalysed by phosphoribosyl-AMP cyclohydrolase / phosphoribosyl-ATP pyrophosphohydrolase: FPR_17500.
3. Phosphoribosyl-AMP => 5-(5-Phospho-D-ribosylaminoformimino)-1-(5-phosphoribosyl)-imidazole-4-carboxamide. Phosphoribosyl-AMP + H2O <=> 5-(5-Phospho-D-ribosylaminoformimino)-1-(5-phosphoribosyl)-imidazole-4-carboxamide (R04037, EC 3.5.4.19). Catalysed by phosphoribosyl-AMP cyclohydrolase / phosphoribosyl-ATP pyrophosphohydrolase: FPR_17500.
4. 5-(5-Phospho-D-ribosylaminoformimino)-1-(5-phosphoribosyl)-imidazole-4-carboxamide <=> N-(5'-Phospho-D-1'-ribulosylformimino)-5-amino-1-(5''-phospho-D-ribosyl)-4-imidazolecarboxamide (R04640, EC 5.3.1.16). Catalysed by phosphoribosylformimino-5-aminoimidazole carboxamide ribotide isomerase: FPR_17520.
5. N-(5'-Phospho-D-1'-ribulosylformimino)-5-amino-1-(5''-phospho-D-ribosyl)-4-imidazolecarboxamide => D-erythro-1-(Imidazol-4-yl)glycerol 3-phosphate. N-(5'-Phospho-D-1'-ribulosylformimino)-5-amino-1-(5''-phospho-D-ribosyl)-4-imidazolecarboxamide + L-Glutamine <=> D-erythro-1-(Imidazol-4-yl)glycerol 3-phosphate + 1-(5'-Phosphoribosyl)-5-amino-4-imidazolecarboxamide + L-Glutamate (R04558, EC 4.3.2.10). Catalysed by imidazole glycerol-phosphate synthase subunit HisF: FPR_17510; imidazole glycerol-phosphate synthase subunit HisH: FPR_17530.
6. D-erythro-1-(Imidazol-4-yl)glycerol 3-phosphate => 3-(Imidazol-4-yl)-2-oxopropyl phosphate. D-erythro-1-(Imidazol-4-yl)glycerol 3-phosphate <=> 3-(Imidazol-4-yl)-2-oxopropyl phosphate + H2O (R03457, EC 4.2.1.19). Catalysed by imidazoleglycerol-phosphate dehydratase: FPR_17540.
7. 3-(Imidazol-4-yl)-2-oxopropyl phosphate => L-Histidinol phosphate. L-Histidinol phosphate + 2-Oxoglutarate <=> 3-(Imidazol-4-yl)-2-oxopropyl phosphate + L-Glutamate (R03243, EC 2.6.1.9). Catalysed by histidinol-phosphate aminotransferase: FPR_17550.
8. L-Histidinol phosphate => L-Histidinol. L-Histidinol phosphate + H2O <=> L-Histidinol + Orthophosphate (R03013, EC 3.1.3.15). Catalysed by histidinol-phosphatase (PHP family): FPR_17490.
9. L-Histidinol => L-Histidinal. L-Histidinol + NAD+ <=> L-Histidinal + NADH + H+ (R03012, EC 1.1.1.23). Catalysed by histidinol dehydrogenase: FPR_17560.
10. L-Histidinal => L-Histidine. L-Histidinal + H2O + NAD+ <=> L-Histidine + NADH + H+ (R01163, EC 1.1.1.23). Catalysed by histidinol dehydrogenase: FPR_17560.

Reaction sequence 4:
1. Glycerone phosphate <=> D-Glyceraldehyde 3-phosphate. D-Glyceraldehyde 3-phosphate <=> Glycerone phosphate (R01015, EC 5.3.1.1). Catalysed by triosephosphate isomerase (TIM): FPR_25870.
2. D-Glyceraldehyde 3-phosphate <=> 3-Phospho-D-glyceroyl phosphate. D-Glyceraldehyde 3-phosphate + Orthophosphate + NAD+ <=> 3-Phospho-D-glyceroyl phosphate + NADH + H+ (R01061, EC 1.2.1.12). Catalysed by glyceraldehyde 3-phosphate dehydrogenase (phosphorylating): FPR_26170.
3. 3-Phospho-D-glyceroyl phosphate <=> 3-Phospho-D-glycerate. ATP + 3-Phospho-D-glycerate <=> ADP + 3-Phospho-D-glyceroyl phosphate (R01512, EC 2.7.2.3). Catalysed by phosphoglycerate kinase: FPR_25860.
4. 3-Phospho-D-glycerate <=> 2-Phospho-D-glycerate. 2-Phospho-D-glycerate <=> 3-Phospho-D-glycerate (R01518, EC 5.4.2.12). Catalysed by 2,3-bisphosphoglycerate-independent phosphoglycerate mutase: FPR_25880.
5. 2-Phospho-D-glycerate <=> Phosphoenolpyruvate. 2-Phospho-D-glycerate <=> Phosphoenolpyruvate + H2O (R00658, EC 4.2.1.11). Catalysed by enolase 1/2/3: FPR_12680.
6. Phosphoenolpyruvate => Pyruvate. ATP + Pyruvate <=> ADP + Phosphoenolpyruvate (R00200, EC 2.7.1.40). Catalysed by pyruvate kinase: FPR_21740, FPR_25720.

Reaction sequence 5:
1. L-Aspartate => 4-Phospho-L-aspartate. Reaction R00480 (FPR_21080), as in step 1 of reaction sequence 2.
2. 4-Phospho-L-aspartate => L-Aspartate 4-semialdehyde. Reaction R02291 (FPR_30550), as in step 2 of reaction sequence 2.
3. L-Aspartate 4-semialdehyde => L-Homoserine. L-Homoserine + NAD+ <=> L-Aspartate 4-semialdehyde + NADH + H+ (R01773, EC 1.1.1.3). Catalysed by homoserine dehydrogenase: FPR_21060. Alternatively: L-Homoserine + NADP+ <=> L-Aspartate 4-semialdehyde + NADPH + H+ (R01775, EC 1.1.1.3). Catalysed by homoserine dehydrogenase: FPR_21060.
4. L-Homoserine => O-Phospho-L-homoserine. ATP + L-Homoserine <=> ADP + O-Phospho-L-homoserine (R01771, EC 2.7.1.39). Catalysed by homoserine kinase: FPR_21070.
5. O-Phospho-L-homoserine => L-Threonine. O-Phospho-L-homoserine + H2O <=> L-Threonine + Orthophosphate (R01466, EC 4.2.3.1). Catalysed by threonine synthase: FPR_31290.

Reaction sequence 6:
1. L-Glutamate => N-Acetyl-L-glutamate. Acetyl-CoA + L-Glutamate <=> CoA + N-Acetyl-L-glutamate (R00259, EC 2.3.1.1). Catalysed by glutamate N-acetyltransferase / amino-acid N-acetyltransferase: FPR_18310.
2. N-Acetyl-L-glutamate => N-Acetyl-L-glutamate 5-phosphate. ATP + N-Acetyl-L-glutamate <=> ADP + N-Acetyl-L-glutamate 5-phosphate (R02649, EC 2.7.2.8). Catalysed by acetylglutamate kinase: FPR_18320.
3. N-Acetyl-L-glutamate 5-phosphate => N-Acetyl-L-glutamate 5-semialdehyde. N-Acetyl-L-glutamate 5-semialdehyde + Orthophosphate + NADP+ <=> N-Acetyl-L-glutamate 5-phosphate + NADPH + H+ (R03443, EC 1.2.1.38). Catalysed by N-acetyl-gamma-glutamyl-phosphate reductase: FPR_18300.
4. N-Acetyl-L-glutamate 5-semialdehyde => N-Acetylornithine. N-Acetylornithine + 2-Oxoglutarate <=> N-Acetyl-L-glutamate 5-semialdehyde + L-Glutamate (R02283, EC 2.6.1.11). Catalysed by acetylornithine/N-succinyldiaminopimelate aminotransferase: FPR_18330.
5. N-Acetylornithine => L-Ornithine. N-Acetylornithine + L-Glutamate <=> L-Ornithine + N-Acetyl-L-glutamate (R02282, EC 2.3.1.35). Catalysed by glutamate N-acetyltransferase / amino-acid N-acetyltransferase: FPR_18310.

Reaction sequence 7:
1. L-Glutamate => L-Glutamyl 5-phosphate. ATP + L-Glutamate <=> ADP + L-Glutamyl 5-phosphate (R00239, EC 2.7.2.11). Catalysed by glutamate 5-kinase: FPR_29490.
2. L-Glutamyl 5-phosphate => L-Glutamate 5-semialdehyde. L-Glutamate 5-semialdehyde + Orthophosphate + NADP+ <=> L-Glutamyl 5-phosphate + NADPH + H+ (R03313, EC 1.2.1.41). Catalysed by glutamate-5-semialdehyde dehydrogenase: FPR_29480.
3. L-Glutamate 5-semialdehyde => (S)-1-Pyrroline-5-carboxylate. L-Glutamate 5-semialdehyde <=> (S)-1-Pyrroline-5-carboxylate + H2O (R03314). Non-enzymatic.
4. (S)-1-Pyrroline-5-carboxylate => L-Proline. L-Proline + NADP+ <=> (S)-1-Pyrroline-5-carboxylate + NADPH + H+ (R01251, EC 1.5.1.2). Catalysed by pyrroline-5-carboxylate reductase: FPR_29500.

Reaction sequence 8:
1. Carbamoyl phosphate + L-Ornithine => L-Citrulline. Carbamoyl phosphate + L-Ornithine <=> Orthophosphate + L-Citrulline (R01398, EC 2.1.3.3). Catalysed by ornithine carbamoyltransferase: FPR_16420, FPR_18340.
2. L-Citrulline + L-Aspartate => N-(L-Arginino)succinate. ATP + L-Citrulline + L-Aspartate <=> AMP + Diphosphate + N-(L-Arginino)succinate (R01954, EC 6.3.4.5). Catalysed by argininosuccinate synthase: FPR_18280, FPR_25190.
3. N-(L-Arginino)succinate => L-Arginine + Fumarate. N-(L-Arginino)succinate <=> Fumarate + L-Arginine (R01086, EC 4.3.2.1). Catalysed by argininosuccinate lyase: FPR_18290.

Reaction sequence 9:
1. L-Serine => O-Acetyl-L-serine. L-Serine + Acetyl-CoA <=> O-Acetyl-L-serine + CoA (R00586, EC 2.3.1.30). Catalysed by serine O-acetyltransferase: FPR_02580, FPR_16740.
2. O-Acetyl-L-serine + Hydrogen sulfide => L-Cysteine. O-Acetyl-L-serine + Hydrogen sulfide <=> L-Cysteine + Acetate (R00897, EC 2.5.1.47). Catalysed by cysteine synthase: FPR_12050.

Reaction sequence 10 (genes listed for only part of it):
1. L-Aspartate => 4-Phospho-L-aspartate. Reaction R00480 (FPR_21080), as in step 1 of reaction sequence 2.
2. 4-Phospho-L-aspartate => L-Aspartate 4-semialdehyde. Reaction R02291 (FPR_30550), as in step 2 of reaction sequence 2.
3. L-Aspartate 4-semialdehyde => L-Homoserine. Reaction R01773 (FPR_21060), as in step 3 of reaction sequence 5. Alternatively: Reaction R01775 (FPR_21060), as in step 3 of reaction sequence 5.
4. L-Homoserine => O-Succinyl-L-homoserine. Succinyl-CoA + L-Homoserine <=> CoA + O-Succinyl-L-homoserine (R01777, EC 2.3.1.46). Catalysed by homoserine O-succinyltransferase/O-acetyltransferase: FPR_06430.
5. O-Succinyl-L-homoserine => L-Cystathionine. Reaction R03260. No gene is listed for this step.
6. From the product of step 3: L-Homoserine => O-Phospho-L-homoserine. Reaction R01771 (FPR_21070), as in step 4 of reaction sequence 5.
7. O-Phospho-L-homoserine => L-Cystathionine. Reaction R13363. No gene is listed for this step.
8. L-Cystathionine => L-Homocysteine. Reaction R01286. No gene is listed for this step.
9. L-Homocysteine => L-Methionine. 5-Methyltetrahydrofolate + L-Homocysteine <=> Tetrahydrofolate + L-Methionine (R00946, EC 2.1.1.13). Catalysed by methionine synthase / methylenetetrahydrofolate reductase (NADH): FPR_04840.

Reaction sequence 11 (genes listed for only part of it):
1. Phosphoenolpyruvate + D-Erythrose 4-phosphate => 2-Dehydro-3-deoxy-D-arabino-heptonate 7-phosphate. Phosphoenolpyruvate + D-Erythrose 4-phosphate + H2O <=> 2-Dehydro-3-deoxy-D-arabino-heptonate 7-phosphate + Orthophosphate (R01826, EC 2.5.1.54). Catalysed by 3-deoxy-7-phosphoheptulonate synthase: FPR_10600, FPR_25910.
2. 2-Dehydro-3-deoxy-D-arabino-heptonate 7-phosphate => 3-Dehydroquinate. 2-Dehydro-3-deoxy-D-arabino-heptonate 7-phosphate <=> 3-Dehydroquinate + Orthophosphate (R03083, EC 4.2.3.4). Catalysed by 3-dehydroquinate synthase: FPR_10640.
3. 3-Dehydroquinate => 3-Dehydroshikimate. 3-Dehydroquinate <=> 3-Dehydroshikimate + H2O (R03084, EC 4.2.1.10). Catalysed by 3-dehydroquinate dehydratase I: FPR_01000, FPR_21860; 3-dehydroquinate dehydratase II: FPR_10610.
4. 3-Dehydroshikimate => Shikimate. Reaction R02413. No gene is listed for this step.
5. Shikimate => Shikimate 3-phosphate. Reaction R02412. No gene is listed for this step.
6. Shikimate 3-phosphate => 5-O-(1-Carboxyvinyl)-3-phosphoshikimate. Phosphoenolpyruvate + Shikimate 3-phosphate <=> Orthophosphate + 5-O-(1-Carboxyvinyl)-3-phosphoshikimate (R03460, EC 2.5.1.19). Catalysed by 3-phosphoshikimate 1-carboxyvinyltransferase: FPR_10590.
7. 5-O-(1-Carboxyvinyl)-3-phosphoshikimate => Chorismate. 5-O-(1-Carboxyvinyl)-3-phosphoshikimate <=> Chorismate + Orthophosphate (R01714, EC 4.2.3.5). Catalysed by chorismate synthase: FPR_10630.

Reaction sequence 12 (genes listed for only part of it):
1. D-Fructose 6-phosphate + D-Glyceraldehyde 3-phosphate <=> D-Erythrose 4-phosphate + D-Xylulose 5-phosphate (R01067, EC 2.2.1.1). Catalysed by transketolase: FPR_10190, FPR_10200.
2. D-Erythrose 4-phosphate + D-Fructose 6-phosphate <=> Sedoheptulose 7-phosphate + D-Glyceraldehyde 3-phosphate. Reaction R08575. No gene is listed for this step.
3. Sedoheptulose 7-phosphate + D-Glyceraldehyde 3-phosphate <=> D-Ribose 5-phosphate + D-Xylulose 5-phosphate (R01641, EC 2.2.1.1). Catalysed by transketolase: FPR_10190, FPR_10200.
4. D-Xylulose 5-phosphate <=> D-Ribulose 5-phosphate. D-Ribulose 5-phosphate <=> D-Xylulose 5-phosphate (R01529, EC 5.1.3.1). Catalysed by ribulose-phosphate 3-epimerase: FPR_17740.
5. D-Ribulose 5-phosphate <=> D-Ribose 5-phosphate. D-Ribose 5-phosphate <=> D-Ribulose 5-phosphate (R01056, EC 5.3.1.6). Catalysed by ribose 5-phosphate isomerase B: FPR_06030.

Reaction sequence 13:
1. Chorismate <=> Prephenate (R01715, EC 5.4.99.5). Catalysed by chorismate mutase / prephenate dehydratase: FPR_10650.
2. Prephenate => 3-(4-Hydroxyphenyl)pyruvate. Prephenate + NAD+ <=> 3-(4-Hydroxyphenyl)pyruvate + CO2 + NADH + H+ (R01728, EC 1.3.1.12). Catalysed by prephenate dehydrogenase: FPR_10580.
3. 3-(4-Hydroxyphenyl)pyruvate => L-Tyrosine. L-Tyrosine + 2-Oxoglutarate <=> 3-(4-Hydroxyphenyl)pyruvate + L-Glutamate (R00734, EC 2.6.1.1, 2.6.1.9). Catalysed by histidinol-phosphate aminotransferase: FPR_17550; aspartate aminotransferase: FPR_00970.

Reaction sequence 14 (genes listed for only part of it):
1. Pyruvate => (R)-2-Methylmalate. Reaction R07399. No gene is listed for this step.
2. (R)-2-Methylmalate => 2-Methylmaleate. (R)-2-Methylmalate <=> 2-Methylmaleate + H2O (R03896, EC 4.2.1.35). Catalysed by 3-isopropylmalate/(R)-2-methylmalate dehydratase large subunit: FPR_06290; 3-isopropylmalate/(R)-2-methylmalate dehydratase small subunit: FPR_06300.
3. 2-Methylmaleate => D-erythro-3-Methylmalate. 2-Methylmaleate + H2O <=> D-erythro-3-Methylmalate (R03898, EC 4.2.1.35). Catalysed by 3-isopropylmalate/(R)-2-methylmalate dehydratase large subunit: FPR_06290; 3-isopropylmalate/(R)-2-methylmalate dehydratase small subunit: FPR_06300.
4. D-erythro-3-Methylmalate => 2-Oxobutanoate. 2-Oxobutanoate + CO2 + NADH + H+ <=> D-erythro-3-Methylmalate + NAD+ (R00994, EC 1.1.1.85). Catalysed by 3-isopropylmalate dehydrogenase: FPR_06310.

Reaction sequence 15 (genes listed for only part of it):
1. L-Methionine => S-Adenosyl-L-methionine. Orthophosphate + Diphosphate + S-Adenosyl-L-methionine <=> ATP + L-Methionine + H2O (R00177, EC 2.5.1.6). Catalysed by S-adenosylmethionine synthetase: FPR_02170.
2. S-Adenosyl-L-methionine => S-Adenosyl-L-homocysteine. Reaction R10404. No gene is listed for this step.
3. S-Adenosyl-L-homocysteine => S-Ribosyl-L-homocysteine. S-Adenosyl-L-homocysteine + H2O <=> S-Ribosyl-L-homocysteine + Adenine (R00194, EC 3.2.2.9). Catalysed by adenosylhomocysteine nucleosidase: FPR_17660.
4. S-Ribosyl-L-homocysteine => L-Homocysteine. S-Ribosyl-L-homocysteine <=> (S)-4,5-Dihydroxypentane-2,3-dione + L-Homocysteine (R01291, EC 4.4.1.21). Catalysed by S-ribosylhomocysteine lyase: FPR_21730.
5. L-Homocysteine => L-Cystathionine. Reaction R10305. No gene is listed for this step.
6. L-Cystathionine => L-Cysteine. Reaction R01001. No gene is listed for this step.

Reaction sequence 16 (genes listed for only part of it):
1. 3-Phospho-D-glycerate <=> 3-Phosphonooxypyruvate. 3-Phospho-D-glycerate + NAD+ <=> 3-Phosphonooxypyruvate + NADH + H+ (R01513, EC 1.1.1.95). Catalysed by D-3-phosphoglycerate dehydrogenase / 2-oxoglutarate reductase: FPR_01890.
2. 3-Phosphonooxypyruvate <=> O-Phospho-L-serine. O-Phospho-L-serine + 2-Oxoglutarate <=> 3-Phosphonooxypyruvate + L-Glutamate (R04173, EC 2.6.1.52). Catalysed by phosphoserine aminotransferase: FPR_01900.
3. O-Phospho-L-serine => L-Serine. Reaction R00582. No gene is listed for this step.

Reaction sequence 17 (genes listed for only part of it):
1. D-Ribulose 5-phosphate + Formaldehyde <=> D-arabino-Hex-3-ulose 6-phosphate. Reaction R05338. No gene is listed for this step.
2. D-arabino-Hex-3-ulose 6-phosphate <=> D-Fructose 6-phosphate. Reaction R05339. No gene is listed for this step.
3. D-Fructose 6-phosphate <=> D-Fructose 1,6-bisphosphate. ATP + D-Fructose 6-phosphate <=> ADP + D-Fructose 1,6-bisphosphate (R00756, EC 2.7.1.11). Catalysed by 6-phosphofructokinase 1: FPR_31070; ATP-dependent phosphofructokinase / diphosphate-dependent phosphofructokinase: FPR_05540, FPR_20390, FPR_20400.
4. D-Fructose 1,6-bisphosphate <=> D-Glyceraldehyde 3-phosphate. D-Fructose 1,6-bisphosphate <=> Glycerone phosphate + D-Glyceraldehyde 3-phosphate (R01068, EC 4.1.2.13). Catalysed by fructose-bisphosphate aldolase, class II: FPR_05820.

Reaction sequence 18 (genes listed for only part of it):
1. Oxaloacetate + Acetyl-CoA => Citrate. Citrate + CoA <=> Acetyl-CoA + H2O + Oxaloacetate (R00351, EC 2.3.3.5). Catalysed by 2-methylcitrate synthase: FPR_01920, FPR_26140.
2. Citrate => Isocitrate. Reaction R01325 then R01900 or R01324. No gene is listed for this step.
3. Isocitrate => 2-Oxoglutarate. Isocitrate + NADP+ <=> Oxalosuccinate + NADPH + H+ (R01899, EC 1.1.1.42). Catalysed by isocitrate dehydrogenase: FPR_00980. Then: Oxalosuccinate <=> 2-Oxoglutarate + CO2 (R00268, EC 1.1.1.42). Catalysed by isocitrate dehydrogenase: FPR_00980. Alternatively: Isocitrate + NADP+ <=> 2-Oxoglutarate + CO2 + NADPH + H+ (R00267, EC 1.1.1.42). Catalysed by isocitrate dehydrogenase: FPR_00980.

Further reactions:
* N-Succinyl-2-L-amino-6-oxoheptanedioate => N-Succinyl-LL-2,6-diaminoheptanedioate. N-Succinyl-LL-2,6-diaminoheptanedioate + 2-Oxoglutarate <=> N-Succinyl-2-L-amino-6-oxoheptanedioate + L-Glutamate (R04475, EC 2.6.1.17). Catalysed by acetylornithine/N-succinyldiaminopimelate aminotransferase: FPR_18330.
* L-Threonine => 2-Oxobutanoate. L-Threonine <=> 2-Oxobutanoate + Ammonia (R00996, EC 4.3.1.19). Catalysed by threonine dehydratase: FPR_15860.
* Prephenate => Phenylpyruvate. Prephenate <=> Phenylpyruvate + H2O + CO2 (R01373, EC 4.2.1.51). Catalysed by chorismate mutase / prephenate dehydratase: FPR_10650.
* Phenylpyruvate => L-Phenylalanine. L-Phenylalanine + 2-Oxoglutarate <=> Phenylpyruvate + L-Glutamate (R00694, EC 2.6.1.1, 2.6.1.9). Catalysed by histidinol-phosphate aminotransferase: FPR_17550; aspartate aminotransferase: FPR_00970.
* L-Arogenate => L-Phenylalanine. L-Arogenate <=> L-Phenylalanine + H2O + CO2 (R00691, EC 4.2.1.51). Catalysed by chorismate mutase / prephenate dehydratase: FPR_10650.
* D-Ribose 5-phosphate => 5-Phospho-alpha-D-ribose 1-diphosphate. ATP + D-Ribose 5-phosphate <=> AMP + 5-Phospho-alpha-D-ribose 1-diphosphate (R01049, EC 2.7.6.1). Catalysed by ribose-phosphate pyrophosphokinase: FPR_02180.
* 3-Methyl-2-oxobutanoic acid => alpha-Isopropylmalate. alpha-Isopropylmalate + CoA <=> Acetyl-CoA + 3-Methyl-2-oxobutanoic acid + H2O (R01213, EC 2.3.3.13). Catalysed by 2-isopropylmalate synthase: FPR_06280.
* alpha-Isopropylmalate => (2R,3S)-3-Isopropylmalate. (2R,3S)-3-Isopropylmalate <=> alpha-Isopropylmalate (R10170, EC 4.2.1.33). Catalysed by 3-isopropylmalate/(R)-2-methylmalate dehydratase large subunit: FPR_06290; 3-isopropylmalate/(R)-2-methylmalate dehydratase small subunit: FPR_06300.
* (2R,3S)-3-Isopropylmalate => 4-Methyl-2-oxopentanoate. (2R,3S)-3-Isopropylmalate + NAD+ <=> 4-Methyl-2-oxopentanoate + CO2 + NADH + H+ (R10052, EC 1.1.1.85). Catalysed by 3-isopropylmalate dehydrogenase: FPR_06310.
* L-Aspartate <=> Oxaloacetate. L-Aspartate + 2-Oxoglutarate <=> Oxaloacetate + L-Glutamate (R00355, EC 2.6.1.1). Catalysed by aspartate aminotransferase: FPR_00970.
* L-Aspartate => L-Asparagine. ATP + L-Aspartate + Ammonia <=> AMP + Diphosphate + L-Asparagine (R00483, EC 6.3.1.1). Catalysed by aspartate--ammonia ligase: FPR_12610.
* L-Aspartate => L-Asparagine. ATP + L-Aspartate + L-Glutamine + H2O <=> AMP + Diphosphate + L-Asparagine + L-Glutamate (R00578, EC 6.3.5.4). Catalysed by asparagine synthase (glutamine-hydrolysing): FPR_16460.
* L-Glutamate => L-Glutamine. ATP + L-Glutamate + Ammonia <=> ADP + Orthophosphate + L-Glutamine (R00253, EC 6.3.1.2). Catalysed by glutamine synthetase: FPR_29000, FPR_29010.
* L-Glutamine => L-Glutamate. 2 L-Glutamate + NADP+ <=> L-Glutamine + 2-Oxoglutarate + NADPH + H+ (R00114, EC 1.4.1.13). Catalysed by glutamate synthase (NADPH) large chain: FPR_21360; glutamate synthase (NADPH) small chain: FPR_13720, FPR_21350, FPR_24470.
* L-Threonine <=> Glycine. L-Threonine <=> Glycine + Acetaldehyde (R00751, EC 4.1.2.48). Catalysed by threonine aldolase: FPR_03100.
* Glycine <=> L-Serine. 5,10-Methylenetetrahydrofolate + Glycine + H2O <=> Tetrahydrofolate + L-Serine (R00945, EC 2.1.2.1). Catalysed by glycine hydroxymethyltransferase: FPR_28030.
* L-Serine => Pyruvate. L-Serine <=> Pyruvate + Ammonia (R00220, EC 4.3.1.17, 4.3.1.19). Catalysed by L-serine dehydratase: FPR_09450; threonine dehydratase: FPR_15860.
* (S)-1-Pyrroline-5-carboxylate => L-Proline. L-Proline + NAD+ <=> (S)-1-Pyrroline-5-carboxylate + NADH + H+ (R01248, EC 1.5.1.2). Catalysed by pyrroline-5-carboxylate reductase: FPR_29500.
* O-Phospho-L-serine => L-Cysteine. O-Phospho-L-serine + Hydrogen sulfide <=> L-Cysteine + Orthophosphate (R07274, EC 2.5.1.47). Catalysed by cysteine synthase: FPR_12050.
* L-Histidinol => L-Histidine. L-Histidinol + 2 NAD+ + H2O <=> L-Histidine + 2 NADH + 2 H+ (R01158, EC 1.1.1.23). Catalysed by histidinol dehydrogenase: FPR_17560.
* L-Leucine <=> 4-Methyl-2-oxopentanoate. L-Leucine + 2-Oxoglutarate <=> 4-Methyl-2-oxopentanoate + L-Glutamate (R01090, EC 2.6.1.42). Catalysed by branched-chain amino acid aminotransferase: FPR_18430.

The pathway described above: Biosynthesis of amino acids - Faecalibacterium prausnitzii SL3/3
KEGG pathway fpa01230
Class: Pathway map

Modules complete in this genome:
* Lysine biosynthesis, DAP aminotransferase pathway, aspartate => lysine (M00527)
* Valine/isoleucine biosynthesis, pyruvate => valine / 2-oxobutanoate => isoleucine (M00019)
* Cysteine biosynthesis, serine => cysteine (M00021)
* Histidine biosynthesis, PRPP => histidine (M00026)
* Ornithine biosynthesis, glutamate => ornithine (M00028)
* Glycolysis, core module involving three-carbon compounds (M00002)
* PRPP biosynthesis, ribose-5P => PRPP (M00005)
* Proline biosynthesis, glutamate => proline (M00015)
* Threonine biosynthesis, aspartate => homoserine => threonine (M00018)
* Isoleucine biosynthesis, threonine => 2-oxobutanoate => isoleucine (M00570)
* Leucine biosynthesis, 2-oxoisovalerate => 2-oxoisocaproate (M00432)
* Arginine biosynthesis, ornithine => arginine (M00844)
